Cell Envelope Biosynthesis in an organism or community that the file does not name
Subsystem of SRR9275038.asm1 (Gibbons-Lab/2021_microbiome_course_data), a genome-scale metabolic model of an organism or community that the file does not name. It holds 46 reactions and 25 genes.
The model file names no subsystems; reactions are grouped by the subsystem or pathway that their identifiers have in BiGG, VMH, KEGG or MetaCyc, so a group may be only a fragment of its pathway.

- 2 D-Alanine + ATP <=> ADP + D-Alanyl-D-alanine + H+ + Phosphate in the cytosol. D-alanine-D-alanine ligase (reversible) (EC 6.3.2.4), encoded by k141_29_71.
- D-Alanyl-D-alanine + ATP + UDP-N-acetylmuramoyl-L-alanyl-D-gamma-glutamyl-meso-2,6-diaminopimelate => ADP + H+ + Phosphate + UDP-N-acetylmuramoyl-L-alanyl-D-glutamyl-meso-2,6-diaminopimeloyl-D-alanyl-D-alanine in the cytosol. UDP-N-acetylmuramoyl-L-alanyl-D-glutamyl-meso-2,6-diaminopimeloyl-D-alanyl-D-alanine synthetase (EC 6.3.2.10), encoded by k141_43_108.
- Undecaprenyl phosphate + UDP-N-acetylmuramoyl-L-alanyl-D-glutamyl-meso-2,6-diaminopimeloyl-D-alanyl-D-alanine => Undecaprenyl-diphospho-N-acetylmuramoyl-L-alanyl-D-glutamyl-meso-2,6-diaminopimeloyl-D-alanyl-D-alanine + UMP in the cytosol. Phospho-N-acetylmuramoyl-pentapeptide-transferase (meso-2,6-diaminopimelate) (EC 2.7.8.13), encoded by k141_43_109.
- UDP-N-acetyl-D-glucosamine + Undecaprenyl-diphospho-N-acetylmuramoyl-L-alanyl-D-glutamyl-meso-2,6-diaminopimeloyl-D-alanyl-D-alanine => H+ + Undecaprenyl-diphospho-N-acetylmuramoyl-(N-acetylglucosamine)-L-ala-D-glu-meso-2,6-diaminopimeloyl-D-ala-D-ala + UDP in the cytosol. UDP-N-acetylglucosamine-N-acetylmuramyl-(pentapeptide)pyrophosphoryl-undecaprenol N-acetylglucosamine transferase (EC 2.4.1.227), encoded by k141_43_112.
- Decanoyl-CoA (n-C10:0CoA) + H2O => Coenzyme A + Decanoate (n-C10:0) + H+ in the cytosol. Fatty-acid-CoA thioesterase (decanoate) (EC 3.1.2.2), encoded by k141_61_148.
- H2O + Octanoyl-CoA (n-C8:0CoA) => Coenzyme A + H+ + Octanoate (n-C8:0) in the cytosol. Fatty-acid-CoA thioesterase (octanoate), encoded by k141_61_148.
- Acyl carrier protein + ATP + Octanoate (n-C8:0) => AMP + Octanoyl-ACP (n-C8:0ACP) + Diphosphate in the cytosol. Acyl-[acyl-carrier-protein] synthetase  (n-C8:0) (EC 6.2.1.), encoded by k141_46_89.
- H2O + Octanoyl-ACP (n-C8:0ACP) => Acyl carrier protein + H+ + Octanoate (n-C8:0) in the cytosol. Fatty-acyl-ACP hydrolase (EC 3.1.2.21), no gene assigned.
- Acyl carrier protein + ATP + Tetradecenoate (n-C14:1) => AMP + Diphosphate + Cis-tetradec-7-enoyl-[acyl-carrier protein] (n-C14:1) in the cytosol. Acyl-[acyl-carrier-protein] synthetase  (n-C14:1) (EC 6.2.1.20), encoded by k141_46_89.
- H2O + Cis-tetradec-7-enoyl-[acyl-carrier protein] (n-C14:1) => Acyl carrier protein + H+ + Tetradecenoate (n-C14:1) in the cytosol. Fatty-acyl-ACP hydrolase (EC 3.1.2.14), encoded by k141_29_1 and k141_61_1.
- Acyl carrier protein + ATP + Hexadecenoate (n-C16:1) => AMP + Cis-hexadec-9-enoyl-[acyl-carrier protein] (n-C16:1) + Diphosphate in the cytosol. Acyl-[acyl-carrier-protein] synthetase  (n-C16:1), encoded by k141_46_89.
- H2O + Cis-hexadec-9-enoyl-[acyl-carrier protein] (n-C16:1) => Acyl carrier protein + H+ + Hexadecenoate (n-C16:1) in the cytosol. Fatty-acyl-ACP hydrolase (EC 3.1.2.14), encoded by k141_29_1 and k141_61_1.
- Acyl carrier protein + ATP + Dodecanoate (n-C12:0) => AMP + Dodecanoyl-ACP (n-C12:0ACP) + Diphosphate in the cytosol. Acyl-[acyl-carrier-protein] synthetase  (n-C12:0) (EC 6.2.1.), encoded by k141_46_89.
- Dodecanoyl-ACP (n-C12:0ACP) + H2O => Acyl carrier protein + Dodecanoate (n-C12:0) + H+ in the cytosol. Fatty-acyl-ACP hydrolase (EC 3.1.2.21), encoded by k141_29_1 and k141_61_1.
- ATP [cytosol] + Coenzyme A [cytosol] + Dodecanoate (n-C12:0) [periplasm] + H+ [periplasm] => AMP [cytosol] + Dodecanoyl-CoA (n-C12:0CoA) [cytosol] + H+ [cytosol] + Diphosphate [cytosol]. Fatty-acid-CoA ligase (dodecanoate transport via vectoral Co-A coupling), encoded by k141_35_100 or k141_35_48.
- Dodecanoyl-CoA (n-C12:0CoA) + H2O => Coenzyme A + Dodecanoate (n-C12:0) + H+ in the cytosol. Fatty-acid-CoA thioesterase (dodecanoate) (EC 3.1.2.2), encoded by k141_61_148.
- ATP [cytosol] + Coenzyme A [cytosol] + H+ [periplasm] + Tetradecanoate (n-C14:0) [periplasm] => AMP [cytosol] + H+ [cytosol] + Diphosphate [cytosol] + Tetradecanoyl-CoA (n-C14:0CoA) [cytosol]. Fatty-acid-CoA ligase (tetradecanoate transport via vectoral Co-A coupling), encoded by k141_35_100 or k141_35_48.
- H2O + Tetradecanoyl-CoA (n-C14:0CoA) => Coenzyme A + H+ + Tetradecanoate (n-C14:0) in the cytosol. Fatty-acid-CoA thioesterase (tetradecanoate) (EC 3.1.2.2), encoded by k141_61_148.
- ATP [cytosol] + Coenzyme A [cytosol] + H+ [periplasm] + Tetradecenoate (n-C14:1) [periplasm] => AMP [cytosol] + H+ [cytosol] + Diphosphate [cytosol] + Tetradecenoyl-CoA (n-C14:1CoA) [cytosol]. Fatty-acid-CoA ligase (tetradecenoate transport via vectoral Co-A coupling), encoded by k141_35_100 or k141_35_48.
- H2O + Tetradecenoyl-CoA (n-C14:1CoA) => Coenzyme A + H+ + Tetradecenoate (n-C14:1) in the cytosol. Fatty-acid-CoA thioesterase (tetradecenoate), encoded by k141_61_148.
- ATP [cytosol] + Coenzyme A [cytosol] + H+ [periplasm] + Hexadecanoate (n-C16:0) [periplasm] => AMP [cytosol] + H+ [cytosol] + Palmitoyl-CoA (n-C16:0CoA) [cytosol] + Diphosphate [cytosol]. Fatty-acid-CoA ligase (hexadecanoate transport via vectoral Co-A coupling), encoded by k141_35_100 or k141_35_48.
- H2O + Palmitoyl-CoA (n-C16:0CoA) => Coenzyme A + H+ + Hexadecanoate (n-C16:0) in the cytosol. Fatty-acid-CoA thioesterase (hexadecanoate) (EC 3.1.2.2, 3.1.2.22), encoded by k141_61_148.
- ATP [cytosol] + Coenzyme A [cytosol] + H+ [periplasm] + Hexadecenoate (n-C16:1) [periplasm] => AMP [cytosol] + H+ [cytosol] + Hexadecenoyl-CoA (n-C16:1CoA) [cytosol] + Diphosphate [cytosol]. Fatty-acid-CoA ligase (hexadecenoate transport via vectoral Co-A coupling), encoded by k141_35_100 or k141_35_48.
- H2O + Hexadecenoyl-CoA (n-C16:1CoA) => Coenzyme A + H+ + Hexadecenoate (n-C16:1) in the cytosol. Fatty-acid-CoA thioesterase (hexadecenoate), encoded by k141_61_148.
- ATP [cytosol] + Coenzyme A [cytosol] + H+ [periplasm] + Octadecanoate (n-C18:0) [periplasm] => AMP [cytosol] + H+ [cytosol] + Diphosphate [cytosol] + Stearoyl-CoA (n-C18:0CoA) [cytosol]. Fatty-acid-CoA ligase (octadecanoate transport via vectoral Co-A coupling), encoded by k141_35_100 or k141_35_48.
- H2O + Stearoyl-CoA (n-C18:0CoA) => Coenzyme A + H+ + Octadecanoate (n-C18:0) in the cytosol. Fatty-acid-CoA thioesterase (octadecanoate) (EC 3.1.2.2), encoded by k141_61_148.
- ATP [cytosol] + Coenzyme A [cytosol] + H+ [periplasm] + Octadecenoate (n-C18:1) [periplasm] => AMP [cytosol] + H+ [cytosol] + Octadecenoyl-CoA (n-C18:1CoA) [cytosol] + Diphosphate [cytosol]. Fatty-acid-CoA ligase (octadecenoate transport via vectoral Co-A coupling), encoded by k141_35_100 or k141_35_48.
- H2O + Octadecenoyl-CoA (n-C18:1CoA) => Coenzyme A + H+ + Octadecenoate (n-C18:1) in the cytosol. Fatty-acid-CoA thioesterase (octadecenoate), encoded by k141_61_148.
- ATP [cytosol] + Coenzyme A [cytosol] + H+ [periplasm] + Hexanoate (n-C6:0) [periplasm] => AMP [cytosol] + H+ [cytosol] + Hexanoyl-CoA (n-C6:0CoA) [cytosol] + Diphosphate [cytosol]. Fatty-acid-CoA ligase (hexanoate transport via vectoral Co-A coupling), encoded by k141_35_100 or k141_35_48.
- H2O + Hexanoyl-CoA (n-C6:0CoA) => Coenzyme A + H+ + Hexanoate (n-C6:0) in the cytosol. Fatty-acid-CoA thioesterase (hexanoate), encoded by k141_61_148.
- Acetyl-CoA + D-Glucosamine 1-phosphate => N-Acetyl-D-glucosamine 1-phosphate + Coenzyme A + H+ in the cytosol. Glucosamine-1-phosphate N-acetyltransferase (EC 2.3.1.157, 2.3.1.4), encoded by k141_57_69.
- N-Acetyl-D-glucosamine 1-phosphate + H+ + UTP => Diphosphate + UDP-N-acetyl-D-glucosamine in the cytosol. UDP-N-acetylglucosamine diphosphorylase (EC 2.7.7.23), encoded by k141_57_69.
- Phosphoenolpyruvate + UDP-N-acetyl-D-glucosamine => Phosphate + UDP-N-acetyl-3-O-(1-carboxyvinyl)-D-glucosamine in the cytosol. UDP-N-acetylglucosamine 1-carboxyvinyltransferase (EC 2.5.1.7), encoded by k141_29_74.
- H+ + Nicotinamide adenine dinucleotide phosphate - reduced + UDP-N-acetyl-3-O-(1-carboxyvinyl)-D-glucosamine => Nicotinamide adenine dinucleotide phosphate + UDP-N-acetylmuramate in the cytosol. UDP-N-acetylenolpyruvoylglucosamine reductase (EC 1.3.1.98), encoded by k141_61_41.
- L-Alanine + ATP + UDP-N-acetylmuramate => ADP + H+ + Phosphate + UDP-N-acetylmuramoyl-L-alanine in the cytosol. UDP-N-acetylmuramoyl-L-alanine synthetase (EC 6.3.2.8), encoded by k141_43_113 or k141_51_155.
- ATP + D-Glutamate + UDP-N-acetylmuramoyl-L-alanine => ADP + H+ + Phosphate + UDP-N-acetylmuramoyl-L-alanyl-D-glutamate in the cytosol. UDP-N-acetylmuramoyl-L-alanyl-D-glutamate synthetase (EC 6.3.2.9), encoded by k141_43_110 or k141_43_127.
- Meso-2,6-Diaminoheptanedioate + ATP + UDP-N-acetylmuramoyl-L-alanyl-D-glutamate => ADP + H+ + Phosphate + UDP-N-acetylmuramoyl-L-alanyl-D-gamma-glutamyl-meso-2,6-diaminopimelate in the cytosol. UDP-N-acetylmuramoyl-L-alanyl-D-glutamyl-meso-2,6-diaminopimelate synthetase (EC 6.3.2.13), encoded by k141_43_108 or k141_43_110 or k141_43_127.
- D-Glucose 1-phosphate + H+ + UTP => Diphosphate + UDPglucose in the cytosol. UTP-glucose-1-phosphate uridylyltransferase (irreversible) (EC 2.7.7.64, 2.7.7.9), encoded by k141_60_48.
- D-Fructose 6-phosphate + L-Glutamine => D-Glucosamine 6-phosphate + L-Glutamate in the cytosol. Glutamine-fructose-6-phosphate transaminase (EC 2.6.1.16), encoded by k141_61_220.
- D-Glucosamine 1-phosphate <=> D-Glucosamine 6-phosphate in the cytosol. Phosphoglucosamine mutase (EC 5.4.2.10), encoded by k141_31_5.
- D-Glutamate <=> L-Glutamate in the cytosol. Glutamate racemase (EC 5.1.1.3), encoded by k141_43_9.
- H2O + 1D-myo-Inositol 1-phosphate => Myo-Inositol + Phosphate in the cytosol. Myo-inositol 1-phosphatase (EC 3.1.3.25), encoded by k141_34_20.
- H2O + Undecaprenyl diphosphate => H+ + Phosphate + Undecaprenyl phosphate in the cytosol. Undecaprenyl-diphosphatase, encoded by k141_55_8 or k141_60_36.
- H2O + Undecaprenyl diphosphate => H+ + Phosphate + Undecaprenyl phosphate in the extracellular space. Undecaprenyl-diphosphatase (periplasm), encoded by k141_60_36.
- GDP-D-mannose + H2O => GMP + 2 H+ + D-Mannose 1-phosphate in the cytosol. GDP-mannose phyrophosphatase (EC 3.6.1.-, 3.6.1.21), no gene assigned.
- GDP + H+ + D-Mannose 1-phosphate => GDP-D-mannose + Phosphate in the cytosol. Mannose-1-phosphate guanylyltransferase (GDP) (EC 2.7.7.22), encoded by k141_35_108.

Genes: k141_46_89, k141_29_71, k141_29_1, k141_61_1, k141_61_148, k141_35_100, k141_35_48, k141_57_69, k141_60_48, k141_61_220, k141_43_9, k141_35_108, k141_34_20, k141_43_109, k141_31_5, k141_43_108, k141_43_110, k141_43_127, k141_29_74, k141_43_112, k141_43_113, k141_51_155, k141_61_41, k141_55_8, k141_60_36